One subsystem of Model Exported from COBRA Toolbox (emilpaulitz/PCM), a genome-scale metabolic model of an organism or community that the file does not name: 9 reactions and 6 genes.

reaction | equation | compartment | EC | gene rule | PMID
rxn07456 | 2 Adenosine 5-triphosphate + Bicarbonate + Ammonia + 5.90899 prot_G00399 -> 2 Adenosine 5-diphosphate + Orthophosphate + 2 H+, proton + Carbamoyl phosphate | chloroplast | 6.3.5.5 | ATJea_1G36610 | -
2-(Nomega-L-arginino)succinate arginine-lyase (fumarate-forming) (reversible) | L-Arginine + 2 H+, proton + Fumarate + 0.00456598 prot_G01330 -> N-(L-Arginino)succinate | chloroplast | 4.3.2.1 | ATJea_5G19300 | -
2-(Nomega-L-arginino)succinate arginine-lyase (fumarate-forming) | N-(L-Arginino)succinate + 0.00456598 prot_G01330 -> L-Arginine + 2 H+, proton + Fumarate | chloroplast | 4.3.2.1 | ATJea_5G19300 | -
L-arginine amidinohydrolase | H2O, water + L-Arginine + 0.00931979 prot_Q9ZPF5 -> L-Ornithine + Urea | chloroplast | 3.5.3.1 | At4g08870 | -
L-arginine amidinohydrolase (reversible) | L-Ornithine + Urea + 0.00931979 prot_Q9ZPF5 -> H2O, water + L-Arginine | chloroplast | 3.5.3.1 | At4g08870 | -
Carbamoyl-phosphate:L-ornithine carbamoyltransferase | L-Ornithine + Carbamoyl phosphate + 0.0126741 prot_G00188 -> Orthophosphate + L-Citrulline | chloroplast | 2.1.3.3 | ATJea_1G67630 | -
Carbamoyl-phosphate:L-ornithine carbamoyltransferase (reversible) | Orthophosphate + L-Citrulline + 0.105617 prot_G00188 -> L-Ornithine + Carbamoyl phosphate | chloroplast | 2.1.3.3 | ATJea_1G67630 | -
L-Citrulline:L-aspartate ligase (AMP-forming) | Adenosine 5-triphosphate + Aspartate + L-Citrulline + 0.723137 prot_G01144 -> Adenosine 5-monophosphate + Diphosphate, Pyrophosphate + N-(L-Arginino)succinate | chloroplast | 6.3.4.5 | ATJea_4G31660 | -
rxn07456 | 2 Adenosine 5-triphosphate + Bicarbonate + Ammonia + 2.31531 prot_G00702 -> 2 Adenosine 5-diphosphate + Orthophosphate + 2 H+, proton + Carbamoyl phosphate | chloroplast | 6.3.5.5 | ATJea_3G36750 | -

Subsystem: MetaCyc:urea cycle